# Cardiolipin Biosynthesis CL(11:0/a-13:0/18:2(9Z,11Z)/i-19:0) (SMP0185786)

Organism: Homo sapiens
Category: Metabolite Pathway / Metabolic

## Reactions among these elements
1. Dihydroxyacetone phosphate + NADH => Glycerol 3-phosphate + NAD; enzyme: Glycerol-3-phosphate dehydrogenase [NAD(+)], cytoplasmic (GPD1)

## Proteins
Glycerol-3-phosphate dehydrogenase [NAD(+)], cytoplasmic (GPD1, P21695); 1-Acyl-sn-glycerol-3-phosphate acyltransferase epsilon (AGPAT5, Q9NUQ2); Phosphatidate cytidylyltransferase 2 (CDS2, O95674); CDP-diacylglycerol--glycerol-3-phosphate 3-phosphatidyltransferase, mitochondrial (PGS1, Q32NB8); Phosphatidylglycerophosphatase and protein-tyrosine phosphatase 1 (PTPMT1, Q8WUK0); Cardiolipin synthase (CRLS1, Q9UJA2); Glycerol-3-phosphate acyltransferase

## Genes in the diagram
GPAM

## Metabolites
Anteisotridecanoyl-CoA; CDP-DG(18:2(9Z,11Z)/i-19:0); Coenzyme A; Cytidine monophosphate; Cytidine triphosphate; Dihydroxyacetone phosphate; Glycerol 3-phosphate; Hydrogen Ion; NAD; NADH; PG(16:0/16:0); Phosphate; Pyrophosphate; Undecanoyl-CoA; Water

## Description
Cardiolipin (CL) is an important component of the inner mitochondrial membrane where it constitutes about 20% of the total lipid composition. It is essential for the optimal function of numerous enzymes that are involved in mitochondrial energy metabolism (Wikipedia). Cardiolipin biosynthesis occurs mainly in the mitochondria, but there also exists an alternative synthesis route for CDP-diacylglycerol that takes place in the endoplasmic reticulum. This second route may supplement this pathway. All membrane-localized enzymes are coloured dark green in the image. First, dihydroxyacetone phosphate (or glycerone phosphate) from glycolysis is used by the cytosolic enzyme glycerol-3-phosphate dehydrogenase [NAD(+)] to synthesize sn-glycerol 3-phosphate. Second, the mitochondrial outer membrane enzyme glycerol-3-phosphate acyltransferase esterifies an acyl-group to the sn-1 position of sn-glycerol 3-phosphate to form 1-acyl-sn-glycerol 3-phosphate (lysophosphatidic acid or LPA). Third, the enzyme 1-acyl-sn-glycerol-3-phosphate acyltransferase converts LPA into phosphatidic acid (PA or 1,2-diacyl-sn-glycerol 3-phosphate) by esterifying an acyl-group to the sn-2 position of the glycerol backbone. PA is then transferred to the inner mitochondrial membrane to continue cardiolipin synthesis. Fourth, magnesium-dependent phosphatidate cytidylyltransferase catalyzes the conversion of PA into CDP-diacylglycerol. Fifth, CDP-diacylglycerol--glycerol-3-phosphate 3-phosphatidyltransferase synthesizes phosphatidylglycerophosphate (PGP). Sixth, phosphatidylglycerophosphatase and protein-tyrosine phosphatase dephosphorylates PGP to form phosphatidylglycerol (PG). Last, cardiolipin synthase catalyzes the synthesis of cardiolipin by transferring a phosphatidyl group from a second CDP-diacylglycerol to PG. It requires a divalent metal cation cofactor.

## References
PMID 16678169, PMID 21173190, PMID 22409430, PMID 16460752, PMID 24549054, PMID 7772607, PMID 14702039, PMID 17974005